One subsystem of Lactobacillus salivarius strain AH43324 (Tjmoutinho/Lactobacillus), a genome-scale metabolic model of Ligilactobacillus salivarius: 8 reactions and 7 genes.
The model file names no subsystems; reactions are grouped by the subsystem or pathway that their identifiers have in BiGG, VMH, KEGG or MetaCyc, so a group may be only a fragment of its pathway.

- H2O + Nicotinamide → NH3 + Niacin in the cytosol. Nicotinamide amidohydrolase (EC 3.5.1.19, 3.5.1.4), encoded by 1624__SBML_DOTFSBML_DOT__peg_._1503.
- PPi + Nicotinate ribonucleotide ⇌ PRPP + Niacin in the cytosol. Nicotinate D-ribonucleotide:diphosphate phosphoribosyltransferase (EC 2.4.2.11), encoded by 1624__SBML_DOTFSBML_DOT__peg_._1190.
- H+ + PRPP + Quinolinate → CO2 + PPi + Nicotinate ribonucleotide in the cytosol. Nicotinate-nucleotide:pyrophosphate phosphoribosyltransferase (carboxylating) (EC 2.4.2.19), encoded by 1624__SBML_DOTFSBML_DOT__peg_._1238.
- ATP + Nicotinate ribonucleotide ⇌ PPi + Deamido-NAD in the cytosol. ATP:nicotinamide-nucleotide adenylyltransferase (EC 2.7.7.1, 2.7.7.18), encoded by 1624__SBML_DOTFSBML_DOT__peg_._350 or 1624__SBML_DOTFSBML_DOT__peg_._350.
- ATP + NH3 + Deamido-NAD → NAD + PPi + AMP + 2 H+ in the cytosol. deamido-NAD+:ammonia ligase (AMP-forming) (EC 6.3.1.5, 6.3.5.1), encoded by 1624__SBML_DOTFSBML_DOT__peg_._1189.
- ATP + N-Ribosylnicotinamide ⇌ ADP + H+ + Nicotinamide ribonucleotide in the cytosol. ATP:N-ribosylnicotinamide 5'-phosphotransferase (EC 2.7.1.22), encoded by 1624__SBML_DOTFSBML_DOT__peg_._438.
- ATP + Nicotinamide ribonucleotide ⇌ NAD + PPi in the cytosol. ATP:nicotinamide-nucleotide adenylyltransferase (EC 2.7.7.1, 2.7.7.18), encoded by 1624__SBML_DOTFSBML_DOT__peg_._350.
- ATP + NAD ⇌ NADP + ADP + H+ in the cytosol. ATP:NAD+ 2'-phosphotransferase (EC 2.7.1.23), encoded by 1624__SBML_DOTFSBML_DOT__peg_._1233.

Subsystem: Nicotinate and nicotinamide metabolism